Galactose metabolism in Lentilactobacillus parabuchneri
Subsystem of Lactobacillus parabuchneri strain FAM21835 (Tjmoutinho/Lactobacillus), a genome-scale metabolic model of Lentilactobacillus parabuchneri. It holds 14 reactions and 10 genes.
The model file names no subsystems; reactions are grouped by the subsystem or pathway that their identifiers have in BiGG, VMH, KEGG or MetaCyc, so a group may be only a fragment of its pathway.

1. UDPglucose 4-epimerase (rxn00214_c), EC 5.1.3.2
   UDP-glucose ⇌ UDP-galactose  (cytosol)
   Genes: 152331_._24_._peg_._1838

2. UTP:alpha-D-galactose-1-phosphate uridylyltransferase (rxn00355_c), EC 2.7.7.10
   UTP + D-Galactose 1-phosphate ⇌ PPi + UDP-galactose  (cytosol)
   Genes: 152331_._24_._peg_._1839 or 152331_._24_._peg_._53

3. D-Galactose 6-phosphate ketol-isomerase (rxn02318_c), EC 5.3.1.26
   6-Phospho-D-galactose ⇌ D-Tagatose 6-phosphate  (cytosol)
   Genes: 152331_._24_._peg_._1007

4. UTP:D-Tagatose 6-phosphate 1-phosphotransferase (rxn02316_c), EC 2.7.1.11
   UTP + D-Tagatose 6-phosphate ⇌ UDP + H+ + D-Tagatose 1,6-biphosphate  (cytosol)
   Genes: 152331_._24_._peg_._1557 or 152331_._24_._peg_._1960

5. CTP:D-Tagatose 6-phosphate 1-phosphotransferase (rxn02315_c), EC 2.7.1.11
   CTP + D-Tagatose 6-phosphate ⇌ H+ + CDP + D-Tagatose 1,6-biphosphate  (cytosol)
   Genes: 152331_._24_._peg_._1557 or 152331_._24_._peg_._1960

6. ATP:D-tagatose-6-phosphate 1-phosphotransferase (rxn02314_c), EC 2.7.1.11, 2.7.1.144, 2.7.1.56
   ATP + D-Tagatose 6-phosphate ⇌ ADP + H+ + D-Tagatose 1,6-biphosphate  (cytosol)
   Genes: (152331_._24_._peg_._1557 or 152331_._24_._peg_._1960) or 152331_._24_._peg_._1837

7. ITP:D-Tagatose 6-phosphate 1-phosphotransferase (rxn02317_c), EC 2.7.1.11
   ITP + D-Tagatose 6-phosphate ⇌ H+ + IDP + D-Tagatose 1,6-biphosphate  (cytosol)
   Genes: 152331_._24_._peg_._1557 or 152331_._24_._peg_._1960

8. D-tagatose 1,6-bisphosphate D-glyceraldehyde-3-phosphate-lyase (glycerone-phosphate-forming) (rxn00787_c), EC 4.1.2.40
   D-Tagatose 1,6-biphosphate ⇌ Glycerone-phosphate + Glyceraldehyde3-phosphate  (cytosol)
   Genes: 152331_._24_._peg_._1556

9. a-galactosidase (stachyose) (rxn02596_c), EC 3.2.1.22
   H2O + Stachyose → Galactose + Melitose  (cytosol)
   Genes: 152331_._24_._peg_._647

10. melibiose galactohydrolase (rxn00817_c), EC 3.2.1.22
   H2O + Melibiose ⇌ D-Glucose + Galactose  (cytosol)
   Genes: 152331_._24_._peg_._647

11. ATP:D-galactose 1-phosphotransferase (rxn00808_c), EC 2.7.1.6
   ATP + Galactose ⇌ ADP + H+ + D-Galactose 1-phosphate  (cytosol)
   Genes: 152331_._24_._peg_._1837

12. Raffinose galactohydrolase (rxn00818_c), EC 3.2.1.22
   H2O + Melitose → Sucrose + Galactose  (cytosol)
   Genes: 152331_._24_._peg_._647

13. sucrose glucohydrolase (rxn00575_c), EC 3.2.1.10, 3.2.1.20, 3.2.1.48
   H2O + Sucrose → D-Glucose + D-Fructose  (cytosol)
   Genes: 152331_._24_._peg_._1474

14. rxn03838 (rxn03838_c), EC 3.2.1.22
   H2O + Manninotriose → Galactose + Melibiose  (cytosol)
   Genes: 152331_._24_._peg_._647

Genes: 152331_._24_._peg_._1557, 152331_._24_._peg_._1960, 152331_._24_._peg_._1837, 152331_._24_._peg_._1838, 152331_._24_._peg_._1556, 152331_._24_._peg_._1474, 152331_._24_._peg_._1007, 152331_._24_._peg_._647, 152331_._24_._peg_._1839, 152331_._24_._peg_._53